# 2-Oxocarboxylic acid metabolism - Moraxella sp. K23
KEGG pathway morx01210
Organism: Moraxella sp. K23 (Prokaryotes > Bacteria > other Gammaproteobacteria > Moraxella)
Derived from the reference map by orthology, which does not show that the pathway is active here.
Only part of this genome's gene assignments is listed here.
Class: Pathway map

2-Oxocarboxylic acids, also called 2-oxo acids and alpha-keto acids, are the most elementary set of metabolites that includes pyruvate (2-oxopropanoate), 2-oxobutanoate, oxaloacetate (2-oxosuccinate) and 2-oxoglutarate. This diagram illustrates the architecture of chain extension and modification reaction modules for 2-oxocarboxylic acids. The chain extension module RM001 is a tricarboxylic pathway where acetyl-CoA derived carbon is used to extend the chain length by one. The chain modification modules RM002 (including RM032) and RM033, together with a reductive amination step (RC00006 or RC00036), generate basic and branched-chain amino acids, respectively. The modification module RM030 is used in the biosynthesis of glucosinolates, a class of plant secondary metabolites, for conversion to oxime followed by addition of thio-glucose moiety. Furthermore, the chain extension from 2-oxoadipate to 2-oxosuberate is followed by coenzyme B biosynthesis in methonogenic archaea.

## Valine/isoleucine biosynthesis, pyruvate => valine / 2-oxobutanoate => isoleucine (module M00019, complete in this genome)
1. Pyruvate => (S)-2-Acetolactate. (S)-2-Acetolactate + CO2 <=> 2 Pyruvate (R00226, EC 2.2.1.6). Catalysed by acetolactate synthase I/III small subunit: ilvN (MOXK23_10850).
2. (S)-2-Acetolactate <=> 3-Hydroxy-3-methyl-2-oxobutanoic acid (R05071, EC 1.1.1.86). Catalysed by ketol-acid reductoisomerase: ilvC (MOXK23_10840).
3. 3-Hydroxy-3-methyl-2-oxobutanoic acid => (R)-2,3-Dihydroxy-3-methylbutanoate. (R)-2,3-Dihydroxy-3-methylbutanoate + NADP+ <=> 3-Hydroxy-3-methyl-2-oxobutanoic acid + NADPH + H+ (R04440, EC 1.1.1.86). Catalysed by ketol-acid reductoisomerase: ilvC.
- Alternative to steps 2-3: (S)-2-Acetolactate => (R)-2,3-Dihydroxy-3-methylbutanoate. (R)-2,3-Dihydroxy-3-methylbutanoate + NADP+ <=> (S)-2-Acetolactate + NADPH + H+ (R04439, EC 1.1.1.86). Catalysed by ketol-acid reductoisomerase: ilvC.
4. (R)-2,3-Dihydroxy-3-methylbutanoate => 3-Methyl-2-oxobutanoic acid. (R)-2,3-Dihydroxy-3-methylbutanoate <=> 3-Methyl-2-oxobutanoic acid + H2O (R04441, EC 4.2.1.9). Catalysed by dihydroxy-acid dehydratase: ilvD (MOXK23_07170).
5. 3-Methyl-2-oxobutanoic acid <=> L-Valine. Reaction R01214.
6. New starting compound: 2-Oxobutanoate => (S)-2-Aceto-2-hydroxybutanoate. Pyruvate + 2-Oxobutanoate <=> (S)-2-Aceto-2-hydroxybutanoate + CO2 (R08648, EC 2.2.1.6). Catalysed by acetolactate synthase I/III small subunit: ilvN.
7. (S)-2-Aceto-2-hydroxybutanoate <=> (R)-3-Hydroxy-3-methyl-2-oxopentanoate (R05069, EC 1.1.1.86). Catalysed by ketol-acid reductoisomerase: ilvC.
8. (R)-3-Hydroxy-3-methyl-2-oxopentanoate => (R)-2,3-Dihydroxy-3-methylpentanoate. (R)-2,3-Dihydroxy-3-methylpentanoate + NADP+ <=> (R)-3-Hydroxy-3-methyl-2-oxopentanoate + NADPH + H+ (R05068, EC 1.1.1.86). Catalysed by ketol-acid reductoisomerase: ilvC.
9. (R)-2,3-Dihydroxy-3-methylpentanoate => (S)-3-Methyl-2-oxopentanoic acid. (R)-2,3-Dihydroxy-3-methylpentanoate <=> (S)-3-Methyl-2-oxopentanoic acid + H2O (R05070, EC 4.2.1.9). Catalysed by dihydroxy-acid dehydratase: ilvD.
10. (S)-3-Methyl-2-oxopentanoic acid <=> L-Isoleucine. Reaction R02199.

## Ornithine biosynthesis, glutamate => ornithine (module M00028, complete in this genome)
1. L-Glutamate => N-Acetyl-L-glutamate. Acetyl-CoA + L-Glutamate <=> CoA + N-Acetyl-L-glutamate (R00259, EC 2.3.1.1). Catalysed by amino-acid N-acetyltransferase: argA (MOXK23_00690).
2. N-Acetyl-L-glutamate => N-Acetyl-L-glutamate 5-phosphate. ATP + N-Acetyl-L-glutamate <=> ADP + N-Acetyl-L-glutamate 5-phosphate (R02649, EC 2.7.2.8). Catalysed by acetylglutamate kinase: argB (MOXK23_14100).
3. N-Acetyl-L-glutamate 5-phosphate => N-Acetyl-L-glutamate 5-semialdehyde. N-Acetyl-L-glutamate 5-semialdehyde + Orthophosphate + NADP+ <=> N-Acetyl-L-glutamate 5-phosphate + NADPH + H+ (R03443, EC 1.2.1.38). Catalysed by N-acetyl-gamma-glutamyl-phosphate reductase: argC (MOXK23_06890).
4. N-Acetyl-L-glutamate 5-semialdehyde => N-Acetylornithine. Reaction R02283.
5. N-Acetylornithine => L-Ornithine. N-Acetylornithine + H2O <=> Acetate + L-Ornithine (R00669, EC 3.5.1.16). Catalysed by acetylornithine deacetylase: argE (MOXK23_15360).

## Citrate cycle, first carbon oxidation, oxaloacetate => 2-oxoglutarate (module M00010, complete in this genome)
1. Oxaloacetate + Acetyl-CoA => Citrate. Citrate + CoA <=> Acetyl-CoA + H2O + Oxaloacetate (R00351, EC 2.3.3.1, 2.3.3.5). Catalysed by citrate synthase: gltA (MOXK23_18360); 2-methylcitrate synthase: prpC (MOXK23_07400).
2. Citrate => Isocitrate. Citrate <=> cis-Aconitate + H2O (R01325, EC 4.2.1.3). Catalysed by aconitate hydratase 2 / 2-methylisocitrate dehydratase: acnB (MOXK23_08100). Then: Isocitrate <=> cis-Aconitate + H2O (R01900, EC 4.2.1.3). Catalysed by aconitate hydratase 2 / 2-methylisocitrate dehydratase: acnB. Alternatively: Citrate <=> Isocitrate (R01324, EC 4.2.1.3). Catalysed by aconitate hydratase 2 / 2-methylisocitrate dehydratase: acnB.
3. Isocitrate => 2-Oxoglutarate. Reaction R01899 then R00268 or R00267 or R00709.

## Leucine biosynthesis, 2-oxoisovalerate => 2-oxoisocaproate (module M00432, complete in this genome)
1. 3-Methyl-2-oxobutanoic acid + Acetyl-CoA => alpha-Isopropylmalate. alpha-Isopropylmalate + CoA <=> Acetyl-CoA + 3-Methyl-2-oxobutanoic acid + H2O (R01213, EC 2.3.3.13). Catalysed by 2-isopropylmalate synthase: leuA (MOXK23_12060).
2. alpha-Isopropylmalate => (2R,3S)-3-Isopropylmalate. alpha-Isopropylmalate <=> 2-Isopropylmaleate + H2O (R03968, EC 4.2.1.33). Catalysed by 3-isopropylmalate/(R)-2-methylmalate dehydratase large subunit: leuC_1 (MOXK23_06330), leuC_2 (MOXK23_22360); 3-isopropylmalate/(R)-2-methylmalate dehydratase small subunit: leuD_1 (MOXK23_06320), leuD_2 (MOXK23_22370). Then: (2R,3S)-3-Isopropylmalate <=> 2-Isopropylmaleate + H2O (R04001, EC 4.2.1.33). Catalysed by 3-isopropylmalate/(R)-2-methylmalate dehydratase large subunit: leuC_1, leuC_2; 3-isopropylmalate/(R)-2-methylmalate dehydratase small subunit: leuD_1, leuD_2.
3. (2R,3S)-3-Isopropylmalate => 4-Methyl-2-oxopentanoate. (2R,3S)-3-Isopropylmalate + NAD+ <=> (2S)-2-Isopropyl-3-oxosuccinate + NADH + H+ (R04426, EC 1.1.1.85). Catalysed by 3-isopropylmalate dehydrogenase: leuB (MOXK23_06300). Then: 4-Methyl-2-oxopentanoate + CO2 <=> (2S)-2-Isopropyl-3-oxosuccinate (R01652). Non-enzymatic.

## Ectoine biosynthesis, aspartate => ectoine (module M00033, partly present)
1. L-Aspartate => 4-Phospho-L-aspartate. ATP + L-Aspartate <=> ADP + 4-Phospho-L-aspartate (R00480, EC 2.7.2.4). Catalysed by aspartate kinase: MOXK23_07140.
2. 4-Phospho-L-aspartate => L-Aspartate 4-semialdehyde. L-Aspartate 4-semialdehyde + Orthophosphate + NADP+ <=> 4-Phospho-L-aspartate + NADPH + H+ (R02291, EC 1.2.1.11). Catalysed by aspartate-semialdehyde dehydrogenase: asd_1 (MOXK23_13710).
3. L-Aspartate 4-semialdehyde => L-2,4-Diaminobutanoate. L-Glutamate + L-Aspartate 4-semialdehyde <=> 2-Oxoglutarate + L-2,4-Diaminobutanoate (R06977, EC 2.6.1.76). Catalysed by diaminobutyrate-2-oxoglutarate transaminase: MOXK23_01030.
4. L-2,4-Diaminobutanoate => N(gamma)-Acetyldiaminobutyrate. Reaction R06978.
5. N(gamma)-Acetyldiaminobutyrate => Ectoine. Reaction R06979.

## Isoleucine biosynthesis, pyruvate => 2-oxobutanoate (module M00535, partly present)
1. Pyruvate => (R)-2-Methylmalate. Reaction R07399.
2. (R)-2-Methylmalate => 2-Methylmaleate. (R)-2-Methylmalate <=> 2-Methylmaleate + H2O (R03896, EC 4.2.1.35). Catalysed by 3-isopropylmalate/(R)-2-methylmalate dehydratase large subunit: leuC_1, leuC_2; 3-isopropylmalate/(R)-2-methylmalate dehydratase small subunit: leuD_1, leuD_2.
3. 2-Methylmaleate => D-erythro-3-Methylmalate. 2-Methylmaleate + H2O <=> D-erythro-3-Methylmalate (R03898, EC 4.2.1.35). Catalysed by 3-isopropylmalate/(R)-2-methylmalate dehydratase large subunit: leuC_1, leuC_2; 3-isopropylmalate/(R)-2-methylmalate dehydratase small subunit: leuD_1, leuD_2.
4. D-erythro-3-Methylmalate => 2-Oxobutanoate. 2-Oxobutanoate + CO2 + NADH + H+ <=> D-erythro-3-Methylmalate + NAD+ (R00994, EC 1.1.1.85). Catalysed by 3-isopropylmalate dehydrogenase: leuB.

## Further reactions
- 2-Oxoglutarate => Succinyl-CoA. 2-Oxoglutarate + CoA + NAD+ <=> Succinyl-CoA + CO2 + NADH + H+ (R08549, EC 1.2.1.105). Catalysed by dihydrolipoyl dehydrogenase: lpdA (MOXK23_18290); 2-oxoglutarate dehydrogenase E2 component (dihydrolipoamide succinyltransferase): odhB (MOXK23_18300).
- 2-Oxoadipate => Glutaryl-CoA. 2-Oxoadipate + CoA + NAD+ <=> Glutaryl-CoA + CO2 + NADH + H+ (R01933, EC 1.2.1.-). Catalysed by dihydrolipoyl dehydrogenase: lpdA; 2-oxoglutarate dehydrogenase E2 component (dihydrolipoamide succinyltransferase): odhB.
- Pyruvate => Acetyl-CoA. Pyruvate + CoA + NAD+ <=> Acetyl-CoA + CO2 + NADH + H+ (R00209, EC 1.2.1.104). Catalysed by pyruvate dehydrogenase E1 component: aceE (MOXK23_09550); dihydrolipoyl dehydrogenase: lpdA.
- 3-Methyl-2-oxobutanoic acid => 2-Methylpropanoyl-CoA. 3-Methyl-2-oxobutanoic acid + CoA + NAD+ <=> 2-Methylpropanoyl-CoA + CO2 + NADH + H+ (R01210, EC 1.2.1.25). Catalysed by dihydrolipoyl dehydrogenase: lpdA.
- (S)-3-Methyl-2-oxopentanoic acid => (S)-2-Methylbutanoyl-CoA. (S)-3-Methyl-2-oxopentanoic acid + CoA + NAD+ <=> (S)-2-Methylbutanoyl-CoA + CO2 + NADH + H+ (R03171, EC 1.2.1.25). Catalysed by dihydrolipoyl dehydrogenase: lpdA.
- alpha-Isopropylmalate => (2R,3S)-3-Isopropylmalate. (2R,3S)-3-Isopropylmalate <=> alpha-Isopropylmalate (R10170, EC 4.2.1.33). Catalysed by 3-isopropylmalate/(R)-2-methylmalate dehydratase large subunit: leuC_1, leuC_2; 3-isopropylmalate/(R)-2-methylmalate dehydratase small subunit: leuD_1, leuD_2.
- (2R,3S)-3-Isopropylmalate => 4-Methyl-2-oxopentanoate. (2R,3S)-3-Isopropylmalate + NAD+ <=> 4-Methyl-2-oxopentanoate + CO2 + NADH + H+ (R10052, EC 1.1.1.85). Catalysed by 3-isopropylmalate dehydrogenase: leuB.
- 4-Methyl-2-oxopentanoate => 3-Methylbutanoyl-CoA. 4-Methyl-2-oxopentanoate + CoA + NAD+ <=> 3-Methylbutanoyl-CoA + CO2 + NADH + H+ (R01651, EC 1.2.1.25). Catalysed by dihydrolipoyl dehydrogenase: lpdA.
- 2-(2'-Methylthio)ethylmalic acid <=> 3-(2'-Methylthio)ethylmalic acid (R08620, EC 4.2.1.170). Catalysed by 3-isopropylmalate/(R)-2-methylmalate dehydratase large subunit: leuC_1, leuC_2.
- 2-(3'-Methylthio)propylmalic acid <=> 3-(3'-Methylthio)propylmalic acid (R08624, EC 4.2.1.170). Catalysed by 3-isopropylmalate/(R)-2-methylmalate dehydratase large subunit: leuC_1, leuC_2.
- 2-(4'-Methylthio)butylmalic acid <=> 3-(4'-Methylthio)butylmalic acid (R08628, EC 4.2.1.170). Catalysed by 3-isopropylmalate/(R)-2-methylmalate dehydratase large subunit: leuC_1, leuC_2.
- 2-(5'-Methylthio)pentylmalic acid <=> 3-(5'-Methylthio)pentylmalic acid (R08634, EC 4.2.1.170). Catalysed by 3-isopropylmalate/(R)-2-methylmalate dehydratase large subunit: leuC_1, leuC_2.
- 2-(6'-Methylthio)hexylmalic acid <=> 3-(6'-Methylthio)hexylmalic acid (R08641, EC 4.2.1.170). Catalysed by 3-isopropylmalate/(R)-2-methylmalate dehydratase large subunit: leuC_1, leuC_2.
- 2-(7'-Methylthio)heptylmalic acid <=> 3-(7'-Methylthio)heptylmalic acid (R08645, EC 4.2.1.170). Catalysed by 3-isopropylmalate/(R)-2-methylmalate dehydratase large subunit: leuC_1, leuC_2.

## Modules complete in this genome
- Valine/isoleucine biosynthesis, pyruvate => valine / 2-oxobutanoate => isoleucine (M00019)
- Ornithine biosynthesis, glutamate => ornithine (M00028)
- Citrate cycle, first carbon oxidation, oxaloacetate => 2-oxoglutarate (M00010)
- Citrate cycle, second carbon oxidation, 2-oxoglutarate => oxaloacetate (M00011)
- Leucine biosynthesis, 2-oxoisovalerate => 2-oxoisocaproate (M00432)
